A KEGG organism pathway
Organism: Bacillus sp. ABP14 (Prokaryotes > Bacteria > Bacilli > Bacillus)
The steps and any description are KEGG's general ones. This genome's genes are matched to them by orthology.
Only part of this genome's gene assignments is listed here.

## Genes
BGI23_10910: molecular chaperone Hsp20 [K13993]

This pathway is Protein processing in endoplasmic reticulum - Bacillus sp. ABP14.
KEGG pathway baap04141
Class: Genetic Information Processing > Folding, sorting and degradation
